yl_cyto_manipulated (erik40021/Modeling_iGEM): Nucleotide Salvage Pathway
Organism: an organism or community that the file does not name
74 reactions.

1. adenylate kinase (ADK1), EC 2.7.4.3
   ATP + AMP -> 2 ADP  (cytoplasm)

2. adenylate kinase mitochondrial (ADK1m), EC 2.7.4.3
   ATP + AMP <-> 2 ADP  (mitochondrion)

3. adentylate kinase GTP (ADK3), EC 2.7.4.10, 2.7.4.4
   AMP + GTP -> ADP + GDP  (cytoplasm)

4. adentylate kinase GTP (ADK3m), EC 2.7.4.10, 2.7.4.4
   AMP + GTP <-> ADP + GDP  (mitochondrion)

5. adentylate kinase ITP mitochondrial (ADK4m)
   AMP + ITP <-> ADP + IDP  (mitochondrion)

6. AMP nucleosidase (AMPN), EC 3.2.2.4
   H2O + AMP -> Adenine + alpha D Ribose 5 phosphate  (cytoplasm)

7. adenine phosphoribosyltransferase (ADPT), EC 2.4.2.7, 2.4.2.8
   Adenine + 5 Phospho alpha D ribose 1 diphosphate -> AMP + Diphosphate  (cytoplasm)

8. purine nucleoside phosphorylase Adenosine (PUNP1), EC 2.4.2.1
   Phosphate + Adenosine <-> Adenine + alpha D Ribose 1 phosphate  (cytoplasm)

9. purine nucleoside phosphorylase Deoxyadenosine (PUNP2), EC 2.4.2.1
   Phosphate + Deoxyadenosine <-> Adenine + 2 Deoxy D ribose 1 phosphate  (cytoplasm)

10. purine nucleoside phosphorylase Deoxyguanosine (PUNP4), EC 2.4.2.1, 2.4.2.4
   Phosphate + Deoxyguanosine <-> 2 Deoxy D ribose 1 phosphate + Guanine  (cytoplasm)

11. purine nucleoside phosphorylase Deoxyinosine (PUNP6), EC 2.4.2.1, 2.4.2.4
   Phosphate + Deoxyinosine <-> 2 Deoxy D ribose 1 phosphate + Hypoxanthine  (cytoplasm)

12. hypoxanthine phosphoribosyltransferase Hypoxanthine (HXPRT), EC 2.4.2.8
   5 Phospho alpha D ribose 1 diphosphate + Hypoxanthine -> Diphosphate + IMP  (cytoplasm)

13. 5 nucleotidase IMP (NTD11), EC 3.1.3.5, 3.1.3.99
   H2O + IMP -> Phosphate + Inosine  (cytoplasm)

14. insosine kinase (INSK), EC 2.7.1.73
   ATP + Inosine -> H + ADP + IMP  (cytoplasm)

15. purine nucleoside phosphorylase Inosine (PUNP5), EC 2.4.2.1, 2.4.2.15
   Phosphate + Inosine <-> Hypoxanthine + alpha D Ribose 1 phosphate  (cytoplasm)

16. purine nucleoside phosphorylase Guanosine (PUNP3), EC 2.4.2.1, 2.4.2.15
   Phosphate + Guanosine <-> Guanine + alpha D Ribose 1 phosphate  (cytoplasm)

17. guanine phosphoribosyltransferase (GUAPRT), EC 2.4.2.22, 2.4.2.7, 2.4.2.8
   5 Phospho alpha D ribose 1 diphosphate + Guanine -> Diphosphate + GMP  (cytoplasm)

18. 5 nucleotidase GMP (NTD9), EC 3.1.3.5
   H2O + GMP -> Phosphate + Guanosine  (cytoplasm)

19. gnnuc (GNNUC), EC 3.2.2.1, 3.2.2.8
   H2O + Guanosine -> D_Ribose + Guanine  (cytoplasm)

20. guanosine kinase (GSNK), EC 2.7.1.73
   ATP + Guanosine -> H + ADP + GMP  (cytoplasm)

21. purine nucleoside phosphorylase Xanthosine (PUNP7), EC 2.4.2.-, 2.4.2.1
   Phosphate + Xanthosine <-> alpha D Ribose 1 phosphate + Xanthine  (cytoplasm)

22. pyrimidine nucleoside phosphorylase uracil (PYNP2r), EC 2.4.2.2, 2.4.2.3
   Phosphate + Uridine <-> Uracil + alpha D Ribose 1 phosphate  (cytoplasm)

23. xanthine phosphoribosyltransferase (XPPT), EC 2.4.2.22, 2.4.2.8
   5 Phospho alpha D ribose 1 diphosphate + Xanthine -> Diphosphate + Xanthosine 5 phosphate  (cytoplasm)

24. 5 nucleotidase XMP (NTD10), EC 3.1.3.5
   H2O + Xanthosine 5 phosphate -> Phosphate + Xanthosine  (cytoplasm)

25. ATP maintenance requirement (ATPM), EC 3.6.1.15, 3.6.1.3, 3.6.1.5
   H2O + ATP -> H + Phosphate + ADP  (cytoplasm)

26. CMP nucleosidase (CMPN), EC 3.2.2.10
   H2O + CMP -> alpha D Ribose 5 phosphate + Cytosine  (cytoplasm)

27. cytidylate kinase CMP (CYTK1), EC 2.7.4.14, 2.7.4.25
   ATP + CMP <-> ADP + CDP  (cytoplasm)

28. nucleoside diphosphate kinase ATPCDP (NDPK3), EC 2.7.4.6
   ATP + CDP -> ADP + CTP  (cytoplasm)

29. ribonucleoside triphosphate reductase CTP (RNTR3), EC 1.17.4.2
   Reduced_thioredoxin + CTP -> H2O + Oxidized_thioredoxin + dCTP  (cytoplasm)

30. dCTP deaminase (DCTPD), EC 3.5.4.13
   H2O + H + dCTP -> Ammonium + dUTP  (cytoplasm)

31. ribonucleoside diphosphate reductase CDP (RNDR3), EC 1.17.4.1
   Reduced_thioredoxin + CDP -> H2O + Oxidized_thioredoxin + dCDP  (cytoplasm)

32. cytidylate kinase dCMP (CYTK2), EC 2.7.4.13, 2.7.4.14, 2.7.4.25
   ATP + dCMP <-> ADP + dCDP  (cytoplasm)

33. nucleoside diphosphate kinase ATPdCDP (NDPK7), EC 2.7.4.6
   ATP + dCDP -> ADP + dCTP  (cytoplasm)

34. deoxyadenylate kinase (DADK), EC 2.7.4.11, 2.7.4.13, 2.7.4.3
   ATP + dAMP <-> ADP + dADP  (cytoplasm)

35. nucleoside diphosphate kinase ATPdADP (NDPK8), EC 2.7.4.6
   ATP + dADP -> ADP + dATP  (cytoplasm)

36. dTMP kinase (DTMPK), EC 2.7.4.12, 2.7.4.13, 2.7.4.9
   ATP + dTMP <-> ADP + dTDP  (cytoplasm)

37. nucleoside diphosphate kinase ATPdTDP (NDPK4), EC 2.7.4.6
   ATP + dTDP -> ADP + dTTP  (cytoplasm)

38. ribonucleoside diphosphate reductase ADP (RNDR1), EC 1.17.4.1
   ADP + Reduced_thioredoxin -> H2O + Oxidized_thioredoxin + dADP  (cytoplasm)

39. UMP kinase (UMPK), EC 2.7.4.14, 2.7.4.22, 2.7.4.4
   ATP + UMP <-> ADP + UDP  (cytoplasm)

40. nucleoside diphosphatase GDP (NDP3), EC 3.6.1.42, 3.6.1.5, 3.6.1.6
   H2O + GDP -> H + Phosphate + GMP  (cytoplasm)

41. nucleoside diphosphatase GDP Golgi (NDP3g), EC 3.6.1.42, 3.6.1.5, 3.6.1.6
   H2O + GDP -> Phosphate + H + GMP  (Golgi)

42. nucleoside diphosphate kinase ATPGDP (NDPK1), EC 2.7.4.6
   ATP + GDP -> ADP + GTP  (cytoplasm)

43. nucleoside diphosphate kinase ATPUDP (NDPK2), EC 2.7.4.6
   ATP + UDP -> ADP + UTP  (cytoplasm)

44. ribonucleoside triphosphate reductase UTP (RNTR4), EC 1.17.4.2
   Reduced_thioredoxin + UTP -> H2O + Oxidized_thioredoxin + dUTP  (cytoplasm)

45. 5 nucleotidase dUMP (NTD1), EC 3.1.3.5, 3.1.3.89
   H2O + dUMP -> Phosphate + Deoxyuridine  (cytoplasm)

46. 5 nucleotidase UMP (NTD2), EC 3.1.3.5
   H2O + UMP -> Phosphate + Uridine  (cytoplasm)

47. 5 nucleotidase dCMP (NTD3), EC 3.1.3.5, 3.1.3.89
   H2O + dCMP -> Phosphate + Deoxycytidine  (cytoplasm)

48. deoxycytidine deaminase (DCYTD), EC 3.5.4.5
   H2O + H + Deoxycytidine -> Ammonium + Deoxyuridine  (cytoplasm)

49. 5 nucleotidase CMP (NTD4), EC 3.1.3.5, 3.1.3.91
   H2O + CMP -> Phosphate + Cytidine  (cytoplasm)

50. cytidine kinase GTP (CYTDK2), EC 2.7.1.213, 2.7.1.48
   GTP + Cytidine -> H + GDP + CMP  (cytoplasm)

51. 5 nucleotidase dTMP (NTD5), EC 3.1.3.35, 3.1.3.5, 3.1.3.89
   H2O + dTMP -> Phosphate + Thymidine  (cytoplasm)

52. 5 nucleotidase dAMP (NTD6), EC 3.1.3.5, 3.1.3.89
   H2O + dAMP -> Phosphate + Deoxyadenosine  (cytoplasm)

53. 5 nucleotidase AMP (NTD7), EC 3.1.3.5
   H2O + AMP -> Phosphate + Adenosine  (cytoplasm)

54. adenosine kinase (ADNK1), EC 2.7.1.20, 2.7.1.74
   ATP + Adenosine -> H + ADP + AMP  (cytoplasm)

55. adenosine hydrolase (ADNUC), EC 3.2.2.1, 3.2.2.7, 3.2.2.8
   H2O + Adenosine -> Adenine + D_Ribose  (cytoplasm)

56. nucleoside triphosphatase GTP (NTP3), EC 3.6.1.15, 3.6.1.5, 3.6.5.1
   H2O + GTP -> H + Phosphate + GDP  (cytoplasm)

57. ribonucleoside diphosphate reductase nuclear (RNDR1n), EC 1.17.4.1
   ADP + Reduced_thioredoxin -> H2O + dADP + Oxidized_thioredoxin  (nucleus)

58. ribonucleoside diphosphate reductase GDP (RNDR2), EC 1.17.4.1
   GDP + Reduced_thioredoxin -> H2O + Oxidized_thioredoxin + dGDP  (cytoplasm)

59. nucleoside diphosphatase dGDP (NDP4), EC 3.1.3.5, 3.6.1.6
   H2O + dGDP -> H + Phosphate + dGMP  (cytoplasm)

60. 5 nucleotidase dGMP (NTD8), EC 3.1.3.5, 3.1.3.89
   H2O + dGMP -> Phosphate + Deoxyguanosine  (cytoplasm)

61. nucleoside diphosphate kinase ATPdGDP (NDPK5), EC 2.7.4.6
   ATP + dGDP -> ADP + dGTP  (cytoplasm)

62. nucleoside triphosphatase dGTP (NTP4), EC 3.6.1, 3.6.1.15
   H2O + dGTP -> H + Phosphate + dGDP  (cytoplasm)

63. ribonucleoside diphosphate reductase GDP nuclear (RNDR2n), EC 1.17.4.1
   GDP + Reduced_thioredoxin -> H2O + dGDP + Oxidized_thioredoxin  (nucleus)

64. ribonucleoside diphosphate reductase CDP nuclear (RNDR3n), EC 1.17.4.1
   CDP + Reduced_thioredoxin -> H2O + dCDP + Oxidized_thioredoxin  (nucleus)

65. ribonucleoside diphosphate reductase UDP (RNDR4), EC 1.17.4.1
   UDP + Reduced_thioredoxin -> H2O + Oxidized_thioredoxin + dUDP  (cytoplasm)

66. nucleoside diphosphate kinase ATPdUDP (NDPK6), EC 2.7.4.6
   ATP + dUDP -> ADP + dUTP  (cytoplasm)

67. uridylate kinase dUMP (URIDK2r), EC 2.7.4.13, 2.7.4.4, 2.7.4.9
   ATP + dUMP <-> ADP + dUDP  (cytoplasm)

68. ribonucleoside diphosphate reductase UDP nuclear (RNDR4n), EC 1.17.4.1
   Reduced_thioredoxin + UDP -> H2O + Oxidized_thioredoxin + dUDP  (nucleus)

69. uridylate kinase dUMP nuclear (URIDK2rn), EC 2.7.4.13, 2.7.4.4, 2.7.4.9
   ATP + dUMP <-> ADP + dUDP  (nucleus)

70. ribonucleoside triphosphate reductase ATP (RNTR1), EC 1.17.4.2
   ATP + Reduced_thioredoxin -> H2O + Oxidized_thioredoxin + dATP  (cytoplasm)

71. ribonucleoside triphosphate reductase GTP (RNTR2), EC 1.17.4.2
   GTP + Reduced_thioredoxin -> H2O + Oxidized_thioredoxin + dGTP  (cytoplasm)

72. UMP kinase nuclear (UMPKn), EC 2.7.4.14, 2.7.4.22, 2.7.4.4
   ATP + UMP <-> ADP + UDP  (nucleus)

73. adentylate kinase ITP (ADK4)
   AMP + ITP -> ADP + IDP  (cytoplasm)

74. nucleoside diphosphate kinase ATPIDP (NDPK9), EC 2.7.4.6
   ATP + IDP -> ADP + ITP  (cytoplasm)